Membrane Lipid Metabolism in Escherichia coli str. K-12 substr. MG1655
Subsystem of model_glucose_galactose (bioasp/seed2lp), a genome-scale metabolic model of Escherichia coli str. K-12 substr. MG1655. It holds 41 reactions and 15 genes.
The model file names no subsystems; reactions are grouped by the subsystem or pathway that their identifiers have in BiGG, VMH, KEGG or MetaCyc, so a group may be only a fragment of its pathway.

1. Acetyl-CoA acyltransferase (hexadecanoyl-CoA), (r) (ACACT8r)
   3-Oxooctadecanoyl-CoA + CoA <-> Acetyl-CoA + Palmitoyl-CoA (n-C16:0CoA)  (cytosol)
   Genes: fadI or fadA
   Rhea 35282, 35280; MetaNetX MNXR95204

2. Acetyl-CoA C-acetyltransferase (ACACT1r), EC 2.3.1.9
   2 Acetyl-CoA <-> Acetoacetyl-CoA + CoA  (cytosol)
   Genes: atoB or fadI or fadA
   Rhea 21038, 21037; KEGG R00238; MetaNetX MNXR95194

3. 3-hydroxyacyl-CoA dehydrogenase (acetoacetyl-CoA) (HACD1), EC 1.1.1.35
   Acetoacetyl-CoA + H+ + NADH <-> (S)-3-Hydroxybutanoyl-CoA + NAD+  (cytosol)
   Genes: fadB or fadJ
   Rhea 30801, 30802; KEGG R01975; MetaNetX MNXR100541

4. 3-hydroxyacyl-CoA dehydratase (3-hydroxybutanoyl-CoA) (ECOAH1), EC 4.2.1.150, 4.2.1.17, 4.2.1.55
   (S)-3-Hydroxybutanoyl-CoA <-> Crotonoyl-CoA + H2O  (cytosol)
   Genes: fadB or fadJ
   Rhea 26559, 26558; KEGG R03026; MetaNetX MNXR97883

5. Acyl-CoA dehydrogenase (butanoyl-CoA) (ACOAD1f), EC 1.3.99.3, 1.3.8.1, 1.3.99.-, 1.3.3.6, 1.3.8.7
   Butanoyl-CoA + FAD <-> Crotonoyl-CoA + FADH2  (cytosol)
   Genes: fadE
   Rhea 24006, 30733; KEGG R01175; MetaNetX MNXR95302

6. Acetyl-CoA C-acyltransferase (butanoyl-CoA) (r) (ACACT2r), EC 2.3.1.9, 2.3.1.16
   Acetyl-CoA + Butanoyl-CoA <-> 3-Oxohexanoyl-CoA + CoA  (cytosol)
   Genes: fadI or fadA
   Rhea 31114, 31113; KEGG R01177; MetaNetX MNXR95196

7. 3-hydroxyacyl-CoA dehydrogenase (3-oxohexanoyl-CoA) (HACD2), EC 1.1.1.35, 1.1.1.211
   3-Oxohexanoyl-CoA + H+ + NADH <-> (S)-3-Hydroxyhexanoyl-CoA + NAD+  (cytosol)
   Genes: fadB or fadJ
   Rhea 31145, 31144; KEGG R04748; MetaNetX MNXR100543

8. 3-hydroxyacyl-CoA dehydratase (3-hydroxyhexanoyl-CoA) (ECOAH2), EC 4.2.1.17, 4.2.1.74
   (S)-3-Hydroxyhexanoyl-CoA <-> H2O + Trans-Hex-2-enoyl-CoA  (cytosol)
   Genes: fadB or fadJ
   Rhea 30548, 30547; KEGG R04749; MetaNetX MNXR97886

9. Acyl-CoA dehydrogenase (hexanoyl-CoA) (ACOAD2f), EC 1.3.99.3
   FAD + Hexanoyl-CoA (n-C6:0CoA) <-> FADH2 + Trans-Hex-2-enoyl-CoA  (cytosol)
   Genes: fadE
   MetaNetX MNXR95303

10. Acetyl-CoA C-acyltransferase (hexanoyl-CoA) (r) (ACACT3r), EC 2.3.1.9
   Acetyl-CoA + Hexanoyl-CoA (n-C6:0CoA) <-> 3-Oxooctanoyl-CoA + CoA  (cytosol)
   Genes: fadI or fadA
   MetaNetX MNXR95197

11. 3-hydroxyacyl-CoA dehydrogenase (3-oxooctanoyl-CoA) (HACD3), EC 1.1.1.35, 1.1.1.211
   3-Oxooctanoyl-CoA + H+ + NADH <-> (S)-3-Hydroxyoctanoyl-CoA + NAD+  (cytosol)
   Genes: fadB or fadJ
   Rhea 31196, 31198; KEGG R04745; MetaNetX MNXR100544

12. 3-hydroxyacyl-CoA dehydratase (3-hydroxyoctanoyl-CoA) (ECOAH3), EC 4.2.1.17, 4.2.1.74
   (S)-3-Hydroxyoctanoyl-CoA <-> H2O + Trans-Oct-2-enoyl-CoA  (cytosol)
   Genes: fadB or fadJ
   Rhea 31202, 31200; KEGG R04746; MetaNetX MNXR97888

13. Acyl-CoA dehydrogenase (octanoyl-CoA) (ACOAD3f), EC 1.3.99.3, 1.3.99.-, 1.3.3.6, 1.3.8.8, 1.3.8.7
   FAD + Octanoyl-CoA (n-C8:0CoA) <-> FADH2 + Trans-Oct-2-enoyl-CoA  (cytosol)
   Genes: fadE
   Rhea 48182, 30945; KEGG R03777; MetaNetX MNXR95304

14. Acetyl-CoA C-acyltransferase (octanoyl-CoA) (r) (ACACT4r), EC 2.3.1.9, 2.3.1.16
   Acetyl-CoA + Octanoyl-CoA (n-C8:0CoA) <-> 3-Oxodecanoyl-CoA + CoA  (cytosol)
   Genes: fadI or fadA
   Rhea 31087, 31089; KEGG R03778; MetaNetX MNXR95198

15. 3-hydroxyacyl-CoA dehydrogenase (3-oxodecanoyl-CoA) (HACD4), EC 1.1.1.35, 1.1.1.211
   3-Oxodecanoyl-CoA + H+ + NADH <-> (S)-3-Hydroxydecanoyl-CoA + NAD+  (cytosol)
   Genes: fadB or fadJ
   Rhea 31190, 31187; KEGG R04743; MetaNetX MNXR100545

16. 3-hydroxyacyl-CoA dehydratase (3-hydroxydecanoyl-CoA) (ECOAH4), EC 4.2.1.17, 4.2.1.74
   (S)-3-Hydroxydecanoyl-CoA <-> Trans-Dec-2-enoyl-CoA + H2O  (cytosol)
   Genes: fadB or fadJ
   Rhea 31193, 31191; KEGG R04744; MetaNetX MNXR97889

17. Acyl-CoA dehydrogenase (decanoyl-CoA) (ACOAD4f), EC 1.3.99.3
   Decanoyl-CoA (n-C10:0CoA) + FAD <-> Trans-Dec-2-enoyl-CoA + FADH2  (cytosol)
   Genes: fadE
   MetaNetX MNXR95298

18. Acetyl-CoA C-acyltransferase (decanoyl-CoA) (r) (ACACT5r), EC 2.3.1.9
   Acetyl-CoA + Decanoyl-CoA (n-C10:0CoA) <-> 3-Oxododecanoyl-CoA + CoA  (cytosol)
   Genes: fadI or fadA
   MetaNetX MNXR95199

19. 3-hydroxyacyl-CoA dehydrogenase (3-oxododecanoyl-CoA) (HACD5), EC 1.1.1.35, 1.1.1.211
   3-Oxododecanoyl-CoA + H+ + NADH <-> (S)-3-Hydroxydodecanoyl-CoA + NAD+  (cytosol)
   Genes: fadB or fadJ
   Rhea 31182, 31181; KEGG R04741; MetaNetX MNXR100546

20. 3-hydroxyacyl-CoA dehydratase (3-hydroxydodecanoyl-CoA) (ECOAH5), EC 4.2.1.17, 4.2.1.74
   (S)-3-Hydroxydodecanoyl-CoA <-> Trans-Dodec-2-enoyl-CoA + H2O  (cytosol)
   Genes: fadB or fadJ
   Rhea 31078, 31075; KEGG R04170; MetaNetX MNXR97890

21. Acyl-CoA dehydrogenase (dodecanoyl-CoA) (ACOAD5f), EC 1.3.99.3, 1.3.99.-, 1.3.3.6, 1.3.8.8, 1.3.8.7
   Dodecanoyl-CoA (n-C12:0CoA) + FAD <-> Trans-Dodec-2-enoyl-CoA + FADH2  (cytosol)
   Genes: fadE
   Rhea 47298, 47296; KEGG R03857; MetaNetX MNXR95299

22. Acetyl-CoA C-acyltransferase (dodecanoyl-CoA) (r) (ACACT6r), EC 2.3.1.9, 2.3.1.16
   Acetyl-CoA + Dodecanoyl-CoA (n-C12:0CoA) <-> 3-Oxotetradecanoyl-CoA + CoA  (cytosol)
   Genes: fadI or fadA
   Rhea 31093, 31094; KEGG R03858; MetaNetX MNXR95201

23. 3-hydroxyacyl-CoA dehydrogenase (3-oxotetradecanoyl-CoA) (HACD6), EC 1.1.1.35, 1.1.1.211
   3-Oxotetradecanoyl-CoA + H+ + NADH <-> (S)-3-Hydroxytetradecanoyl-CoA + NAD+  (cytosol)
   Genes: fadB or fadJ
   Rhea 31169, 31167; KEGG R04739; MetaNetX MNXR100547

24. 3-hydroxyacyl-CoA dehydratase (3-hydroxytetradecanoyl-CoA) (ECOAH6), EC 4.2.1.17, 4.2.1.74
   (S)-3-Hydroxytetradecanoyl-CoA <-> H2O + Trans-Tetradec-2-enoyl-CoA  (cytosol)
   Genes: fadB or fadJ
   Rhea 31173, 31171; KEGG R04740; MetaNetX MNXR97891

25. Acyl-CoA dehydrogenase (tetradecanoyl-CoA) (ACOAD6f), EC 1.3.99.3, 1.3.8.9, 1.3.99.-, 1.3.3.6, 1.3.8.8, 1.3.8.7
   FAD + Tetradecanoyl-CoA (n-C14:0CoA) <-> FADH2 + Trans-Tetradec-2-enoyl-CoA  (cytosol)
   Genes: fadE
   Rhea 28361, 28358; KEGG R03990; MetaNetX MNXR95300

26. 3-cis-2-trans-enoyl-CoA isomerase (CTECOAI6), EC 5.3.3.8
   Tetradecenoyl-CoA (n-C14:1CoA) <-> Trans-Tetradec-2-enoyl-CoA  (cytosol)
   Genes: fadB
   MetaNetX MNXR96940

27. Acetyl-CoA C-acyltransferase (tetradecanoyl-CoA) (r) (ACACT7r), EC 2.3.1.9, 2.3.1.16, 2.3.1.155
   Acetyl-CoA + Tetradecanoyl-CoA (n-C14:0CoA) <-> 3-Oxohexadecanoyl-CoA + CoA  (cytosol)
   Genes: fadI or fadA
   Rhea 18163, 18164; KEGG R03991; MetaNetX MNXR95203

28. 3-hydroxyacyl-CoA dehydrogenase (3-oxohexadecanoyl-CoA) (HACD7), EC 1.1.1.35, 1.1.1.211
   3-Oxohexadecanoyl-CoA + H+ + NADH <-> (S)-3-Hydroxyhexadecanoyl-CoA + NAD+  (cytosol)
   Genes: fadB or fadJ
   Rhea 31161, 31160; KEGG R04737; MetaNetX MNXR100548

29. 3-hydroxyacyl-CoA dehydratase (3-hydroxyhexadecanoyl-CoA) (ECOAH7), EC 4.2.1.17, 4.2.1.74
   (S)-3-Hydroxyhexadecanoyl-CoA <-> H2O + Trans-Hexadec-2-enoyl-CoA  (cytosol)
   Genes: fadB or fadJ
   Rhea 31163, 31166; KEGG R04738; MetaNetX MNXR97892

30. Acyl-CoA dehydrogenase (hexadecanoyl-CoA) (ACOAD7f), EC 1.3.99.3, 1.3.8.9, 1.3.99.-, 1.3.3.6, 1.3.8.8, 1.3.8.7
   FAD + Palmitoyl-CoA (n-C16:0CoA) <-> FADH2 + Trans-Hexadec-2-enoyl-CoA  (cytosol)
   Genes: fadE
   Rhea 43449, 30748; KEGG R01279; MetaNetX MNXR95301

31. 3-cis-2-trans-enoyl-CoA isomerase (CTECOAI7), EC 5.3.3.8
   Hexadecenoyl-CoA (n-C16:1CoA) <-> Trans-Hexadec-2-enoyl-CoA  (cytosol)
   Genes: fadB
   MetaNetX MNXR96941

32. Acetyl-CoA carboxylase (ACCOAC), EC 6.4.1.2
   Acetyl-CoA + ATP + Bicarbonate -> ADP + H+ + Malonyl CoA + Phosphate  (cytosol)
   Genes: accA and accD and accB and accC
   Rhea 11308, 11311; KEGG R00742; MetaNetX MNXR95219

33. Malonyl-CoA-ACP transacylase (MCOATA), EC 2.3.1.85, 2.3.1.86, 2.3.1.0, 2.3.1.39, 2.3.1.-
   Acyl carrier protein + Malonyl CoA <-> CoA + Malonyl-[acyl-carrier protein]  (cytosol)
   Genes: acpP and fabD
   KEGG R01626; MetaNetX MNXR101421

34. Beta-ketoacyl-ACP synthase (KAS14), EC 2.3.1.180, 2.3.1.85, 2.3.1.86, 2.3.1.179, 2.3.1.-, 2.3.1.41
   Acetyl-ACP + H+ + Malonyl-[acyl-carrier protein] -> Acyl carrier protein + Acetoacetyl-ACP + CO2  (cytosol)
   Genes: fabB or fabF
   KEGG R04355; MetaNetX MNXR100912

35. Acetyl-CoA ACP transacylase (ACOATA), EC 2.3.1.180, 2.3.1.85, 2.3.1.86, 2.3.1.179, 2.3.1.-, 2.3.1.38, 2.3.1.41
   Acyl carrier protein + Acetyl-CoA <-> Acetyl-ACP + CoA  (cytosol)
   Genes: acpP and fabH
   KEGG R01624; MetaNetX MNXR95376

36. Beta-ketoacyl-ACP synthase (2) (KAS15), EC 2.3.1.180
   Acetyl-CoA + H+ + Malonyl-[acyl-carrier protein] -> Acetoacetyl-ACP + CO2 + CoA  (cytosol)
   Genes: fabH
   KEGG R10707; MetaNetX MNXR100913

37. Malonyl-ACP decarboxylase (MACPD), EC 4.1.1.87
   H+ + Malonyl-[acyl-carrier protein] -> Acetyl-ACP + CO2  (cytosol)
   Genes: fabB
   KEGG R09482; MetaNetX MNXR101327

38. Acyl-CoA dehydrogenase (octadecanoyl-CoA) (ACOAD8f)
   FAD + Stearoyl-CoA (n-C18:0CoA) <-> FADH2 + Trans-Octadec-2-enoyl-CoA  (cytosol)
   Genes: fadE
   Rhea 40846, 47240; MetaNetX MNXR95317

39. 3-cis-2-trans-enoyl-CoA isomerase (CTECOAI8), EC 5.3.3.8
   Octadecenoyl-CoA (n-C18:1CoA) <-> Trans-Octadec-2-enoyl-CoA  (cytosol)
   Genes: fadB
   MetaNetX MNXR96942

40. 3-hydroxyacyl-CoA dehydratase (3-hydroxyoctadecanoyl-CoA) (ECOAH8), EC 4.2.1.134, 4.2.1.17
   (S)-3-Hydroxyoctadecanoyl-CoA <-> H2O + Trans-Octadec-2-enoyl-CoA  (cytosol)
   Genes: fadB or fadJ
   MetaNetX MNXR97893

41. 3-hydroxyacyl-CoA dehydrogenase (3-oxooctadecanoyl-CoA), peroxisomal (HACD8), EC 1.1.1.35
   3-Oxooctadecanoyl-CoA + H+ + NADH <-> (S)-3-Hydroxyoctadecanoyl-CoA + NAD+  (cytosol)
   Genes: fadB or fadJ
   MetaNetX MNXR100549

Genes: atoB, fadI, fadA, accA, accD, accB, accC, fadE, acpP, fabH, fadB, fadJ, fabB, fabF, fabD